Glycolysis / Gluconeogenesis in an organism or community that the file does not name
Subsystem of bin_19_unicycler (gzampieri/coco_paper), a genome-scale metabolic model of an organism or community that the file does not name. It holds 15 reactions and 17 genes.
The model file names no subsystems; reactions are grouped by the subsystem or pathway that their identifiers have in BiGG, VMH, KEGG or MetaCyc, so a group may be only a fragment of its pathway.

1. Enolase (ENO), EC 4.2.1.11
   D-Glycerate 2-phosphate <=> H2O + Phosphoenolpyruvate  (cytosol)
   Genes: bin_19_unicycler__14_3

2. Pyruvate kinase (PYK), EC 2.7.1.40
   ADP + H+ + Phosphoenolpyruvate => ATP + Pyruvate  (cytosol)
   Genes: bin_19_unicycler__29_11 or bin_19_unicycler__38_5

3. Glycine-cleavage complex (GCCc), EC 1.8.1.4
   Nicotinamide adenine dinucleotide + Dihydrolipolprotein => H+ + Nicotinamide adenine dinucleotide - reduced + Lipoylprotein  (cytosol)
   Genes: bin_19_unicycler__24_2

4. Hexokinase (D-glucose:ATP) (HEX1), EC 2.7.1.2
   ATP + D-Glucose => ADP + D-Glucose 6-phosphate + H+  (cytosol)
   Genes: bin_19_unicycler__46_4

5. Glucose-6-phosphate isomerase (PGI), EC 5.3.1.9
   D-Glucose 6-phosphate <=> D-Fructose 6-phosphate  (cytosol)
   Genes: bin_19_unicycler__20_18

6. Phosphofructokinase (PFK), EC 2.7.1.11
   ATP + D-Fructose 6-phosphate => ADP + D-Fructose 1,6-bisphosphate + H+  (cytosol)
   Genes: bin_19_unicycler__27_3 or bin_19_unicycler__8_5

7. Fructose-bisphosphate aldolase (FBA), EC 4.1.2.13
   D-Fructose 1,6-bisphosphate <=> Dihydroxyacetone phosphate + Glyceraldehyde 3-phosphate  (cytosol)
   Genes: bin_19_unicycler__2_52

8. Triose-phosphate isomerase (TPI), EC 5.3.1.1
   Dihydroxyacetone phosphate <=> Glyceraldehyde 3-phosphate  (cytosol)
   Genes: bin_19_unicycler__1_20

9. Glyceraldehyde-3-phosphate dehydrogenase (GAPD), EC 1.2.1.59
   Glyceraldehyde 3-phosphate + Nicotinamide adenine dinucleotide + Phosphate <=> 3-Phospho-D-glyceroyl phosphate + H+ + Nicotinamide adenine dinucleotide - reduced  (cytosol)
   Genes: bin_19_unicycler__2_53

10. Glyceraldehyde-3-phosphate dehydrogenase (NAD(P)+) (phosphorylating) (GAPDi_nadp), EC 1.2.1.59
   3-Phospho-D-glyceroyl phosphate + H+ + Nicotinamide adenine dinucleotide phosphate - reduced => Glyceraldehyde 3-phosphate + Nicotinamide adenine dinucleotide phosphate + Phosphate  (cytosol)
   Genes: bin_19_unicycler__2_53

11. Phosphoglycerate kinase (PGK), EC 2.7.2.3
   3-Phospho-D-glycerate + ATP <=> 3-Phospho-D-glyceroyl phosphate + ADP  (cytosol)
   Genes: bin_19_unicycler__11_36 or bin_19_unicycler__1_20

12. Phosphoglycerate mutase (PGM), EC 5.4.2.12
   D-Glycerate 2-phosphate <=> 3-Phospho-D-glycerate  (cytosol)
   Genes: bin_19_unicycler__36_4

13. Glycogen phosphorylase (GLCP)
   Glycogen + Phosphate => D-Glucose 1-phosphate  (cytosol)
   Genes: bin_19_unicycler__13_26 or bin_19_unicycler__9_39

14. Glucose-1-phosphate adenylyltransferase (GLGC), EC 2.7.7.27
   ATP + D-Glucose 1-phosphate + H+ => ADPglucose + Diphosphate  (cytosol)

15. Glycogen synthase (ADPGlc) (GLCS1), EC 2.4.1.21
   ADPglucose => ADP + Glycogen + H+  (cytosol)
   Genes: bin_19_unicycler__12_20 or bin_19_unicycler__16_6

Genes: bin_19_unicycler__14_3, bin_19_unicycler__2_52, bin_19_unicycler__2_53, bin_19_unicycler__24_2, bin_19_unicycler__13_26, bin_19_unicycler__9_39, bin_19_unicycler__12_20, bin_19_unicycler__16_6, bin_19_unicycler__46_4, bin_19_unicycler__27_3, bin_19_unicycler__8_5, bin_19_unicycler__20_18, bin_19_unicycler__11_36, bin_19_unicycler__1_20, bin_19_unicycler__36_4, bin_19_unicycler__29_11, bin_19_unicycler__38_5